adenosine ribonucleotides de novo biosynthesis in Hyphomicrobium nitrativorans
Subsystem of Hyphomicrobium-nitrativorans (paromita98/RECONSTRUCTION-OF-GENOME-SCALE-METABOLIC-MODEL), a genome-scale metabolic model of Hyphomicrobium nitrativorans. It holds 5 reactions and 4 genes.

- H+ + ATP + AMP ⇌ 2 ADP in the cytosol. ATP:AMP phosphotransferase (EC 2.7.4.3), encoded by NC_022997_1_2912973_2912401. KEGG R00127; MetaNetX MNXR95450.
- GTP + L-Aspartate + IMP → 2 H+ + Phosphate + GDP + Adenylosuccinate in the cytosol. IMP:L-aspartate ligase (GDP-forming) (EC 6.3.4.4), encoded by NC_022997_1_1777769_1779034. KEGG R01135; MetaNetX MNXR95495.
- Adenylosuccinate ⇌ AMP + Fumarate in the cytosol. N6-(1,2-dicarboxyethyl)AMP AMP-lyase (fumarate-forming) (EC 4.3.2.2), encoded by NC_022997_1_2417948_2419237. KEGG R01083; MetaNetX MNXR95493.
- SAICAR ⇌ H+ + Fumarate + AICAR in the cytosol. 1-(5'-Phosphoribosyl)-5-amino-4-(N-succinocarboxamide)-imidazole AMP-lyase (EC 4.3.2.2), encoded by NC_022997_1_2417948_2419237. MetaNetX MNXR95494.
- H+ + ATP + dAMP ⇌ ADP + dADP in the cytosol. ATP:dAMP phosphotransferase (EC 2.7.4.3), encoded by NC_022997_1_2351619_2351011 or NC_022997_1_2912973_2912401. KEGG R01547; MetaNetX MNXR96117.

Genes: NC_022997_1_2912973_2912401, NC_022997_1_2417948_2419237, NC_022997_1_1777769_1779034, NC_022997_1_2351619_2351011